Pyruvate metabolism in Lactobacillus delbrueckii subsp. lactis
Subsystem of Lactobacillus delbrueckii subsp. lactis strain KCCM 34717 (Tjmoutinho/Lactobacillus), a genome-scale metabolic model of Lactobacillus delbrueckii subsp. lactis. It holds 8 reactions and 14 genes.
The model file names no subsystems; reactions are grouped by the subsystem or pathway that their identifiers have in BiGG, VMH, KEGG or MetaCyc, so a group may be only a fragment of its pathway.

1. (R)-Lactate:ferricytochrome-c 2-oxidoreductase (rxn00146_c), EC 1.1.2.4
   2 Cytochrome c3+ + D-Lactate <=> Pyruvate + 2 H+ + 2 Cytochrome c2+  (cytosol)
   Genes: 29397_._15_._peg_._1034 or 29397_._15_._peg_._1744 or 29397_._15_._peg_._2119 or 29397_._15_._peg_._824

2. Pyruvate:oxygen 2-oxidoreductase (phosphorylating) (rxn00152_c), EC 1.2.3.3
   O2 + Phosphate + Pyruvate + H+ => CO2 + H2O2 + Acetylphosphate  (cytosol)
   Genes: 29397_._15_._peg_._1858 or 29397_._15_._peg_._294

3. diphosphate:acetate phosphotransferase (rxn00230_c), EC 2.7.2.12
   PPi + Acetate <=> Phosphate + Acetylphosphate  (cytosol)
   Genes: 29397_._15_._peg_._16 or 29397_._15_._peg_._2267 or 29397_._15_._peg_._2268

4. ATP:pyruvate,water phosphotransferase (rxn00147_c), EC 2.7.9.2
   H2O + ATP + Pyruvate => Phosphate + AMP + Phosphoenolpyruvate + 3 H+  (cytosol)
   Genes: 29397_._15_._peg_._291

5. phosphate:oxaloacetate carboxy-lyase (adding phosphate;phosphoenolpyruvate-forming) (rxn00251_c), EC 4.1.1.31
   Phosphate + Oxaloacetate + H+ <=> H2O + CO2 + Phosphoenolpyruvate  (cytosol)
   Genes: 29397_._15_._peg_._1314

6. (R)-Lactate:NAD+ oxidoreductase (rxn00500_c), EC 1.1.1.28
   NAD + D-Lactate <=> NADH + Pyruvate + H+  (cytosol)
   Genes: (29397_._15_._peg_._1034 or 29397_._15_._peg_._1744 or 29397_._15_._peg_._2119 or 29397_._15_._peg_._824) or (29397_._15_._peg_._1034 or 29397_._15_._peg_._1744 or 29397_._15_._peg_._2119 or 29397_._15_._peg_._824)

7. (S)-Lactate:ferricytochrome-c 2-oxidoreductase (rxn00145_c), EC 1.1.2.3
   2 Cytochrome c3+ + L-Lactate <=> Pyruvate + 2 H+ + 2 Cytochrome c2+  (cytosol)
   Genes: 29397_._15_._peg_._1729 or 29397_._15_._peg_._1750

8. oxaloacetate carboxy-lyase (pyruvate-forming) (rxn00162_c), EC 1.1.1.38, 1.1.1.40, 4.1.1.112
   Oxaloacetate + H+ => CO2 + Pyruvate  (cytosol)
   Genes: 29397_._15_._peg_._836